AGORA2 Escherichia coli DEC7C: O-glycan degradation
Organism: Escherichia coli DEC7C
5 reactions and 3 genes.

- CMP-N-acetyl-beta-neuraminate(2-) + ganglioside GM1 <-> CMP + GD1b + H+ in the cytosol. GD1b synthase, encoded by ECDEC7C_RS21615 or WP_000347235.1.
- N-Acetyl-D-galactosaminyl-1,4-beta-N-acetylneuraminyl-2,3-alpha-D- galactosyl-1,4-beta-D-glucosylceramide + CMP-N-acetyl-beta-neuraminate(2-) <-> CMP + GD2 + H+ in the cytosol. GD2 synthase, encoded by WP_000347235.1 or ECDEC7C_RS21615.
- CMP-N-acetyl-beta-neuraminate(2-) + GT1a <-> CMP + GQ1 + H+ in the cytosol. GQ1 synthase, encoded by WP_000347235.1 or ECDEC7C_RS21615.
- CMP-N-acetyl-beta-neuraminate(2-) + N-acetylneuraminosyl-D-galactosyl-N-acetyl-D-galactosaminyl-(N-acetylneuraminosyl)-D-galactosyl-D-glucosylceramide dianion <-> CMP + GT1b + H+ in the cytosol. GT1b synthase, encoded by WP_000347235.1 or ECDEC7C_RS21615.
- GT1b + H2O -> N-acetylneuraminate + GD1b in the cytosol. Sialidase, Cytosol (Neu2), encoded by WP_000871517.1. MetaNetX MNXR85310.